One subsystem of Path2Models BMID000000140934, a genome-scale metabolic model of Robiginitalea biformata (strain ATCC BAA-864 / HTCC2501 / KCTC 12146): 33 reactions and 44 genes.
The model assigns no subsystems; reactions are grouped by the KEGG pathway of their KEGG reaction, so a group may be only a fragment of its pathway. Arrows are two-way because the pipeline did not curate directions.

1. L-serine hydro-lyase [adding 1-C-(indol-3-yl)glycerol 3-phosphate; L-tryptophan and glyceraldehyde-3-phosphate-forming], EC 4.2.1.20
   H2O + D-glyceraldehyde 3-phosphate + L-tryptophan zwitterion <=> L-serine + (1S,2R)-1-C-(indol-3-yl)glycerol 3-phosphate(2-)  (intracellular)
   Genes: RB2501_02220 or RB2501_02225 or MetaCyc_GH7G_3040_MONOMER or MetaCyc_GH7G_3041_MONOMER

2. (1S,2R)-1-C-(indol-3-yl)glycerol 3-phosphate D-glyceraldehyde-3-phosphate-lyase, EC 4.1.2.8, 4.2.1.20
   indole + D-glyceraldehyde 3-phosphate <=> (1S,2R)-1-C-(indol-3-yl)glycerol 3-phosphate(2-)  (intracellular)
   Genes: RB2501_02225 or MetaCyc_GH7G_3040_MONOMER or MetaCyc_GH7G_3041_MONOMER

3. 1-(2-Carboxyphenylamino)-1-deoxy-D-ribulose-5-phosphate carboxy-lyase(cyclizing), EC 4.1.1.48
   H(+) + 1-(2-carboxylatophenylamino)-1-deoxy-D-ribulose 5-phosphate(3-) <=> CO(2) + H2O + (1S,2R)-1-C-(indol-3-yl)glycerol 3-phosphate(2-)  (intracellular)
   Genes: RB2501_02210 or MetaCyc_GH7G_3038_MONOMER

4. prephenate hydro-lyase (decarboxylating; phenylpyruvate-forming), EC 1.3.1.12, 4.2.1.51, 4.2.1.91
   H(+) + prephenate <=> CO(2) + H2O + keto-phenylpyruvate  (intracellular)
   Genes: RB2501_03060 or MetaCyc_GH7G_3208_MONOMER

5. L-arogenate hydro-lyase (decarboxylating; L-phenylalanine-forming), EC 4.2.1.51, 4.2.1.91
   H(+) + L-arogenate(1-) <=> CO(2) + H2O + L-phenylalanine  (intracellular)
   Genes: RB2501_03060

6. Prephenate:NAD+ oxidoreductase(decarboxylating), EC 1.3.1.12, 1.3.1.43, 1.3.1.52
   prephenate + NAD(+) <=> NADH(2-) + CO(2) + 3-(4-hydroxyphenyl)pyruvate  (intracellular)
   Genes: RB2501_03050 or MetaCyc_GH7G_3206_MONOMER

7. L-tyrosine:2-oxoglutarate aminotransferase, EC 2.6.1.1, 2.6.1.5, 2.6.1.57, 2.6.1.9
   2-oxoglutarate + L-tyrosine zwitterion <=> 3-(4-hydroxyphenyl)pyruvate + L-glutamate  (intracellular)
   Genes: RB2501_02395 or RB2501_02675 or RB2501_04550 or RB2501_14379 or RB2501_15149

8. Prephenate:NADP+ oxidoreductase(decarboxylating), EC 1.3.1.13, 1.3.1.43
   CO(2) + 3-(4-hydroxyphenyl)pyruvate + NADPH <=> NADP(+) + prephenate  (intracellular)
   Genes: RB2501_03050 or MetaCyc_GH7G_3206_MONOMER

9. Shikimate:NADP+ 3-oxidoreductase, EC 1.1.1.25, 1.1.1.282
   H(+) + NADPH + 3-Dehydroshikimate <=> NADP(+) + shikimate  (intracellular)
   Genes: RB2501_01815 or MetaCyc_GH7G_2956_MONOMER or MetaCyc_GH7G_735_MONOMER

10. L-quinate:NADP+ 3-oxidoreductase, EC 1.1.1.282
   H(+) + (-)-3-dehydroquinate + NADPH <=> (-)-quinate + NADP(+)  (intracellular)
   Genes: MetaCyc_GH7G_735_MONOMER

11. L-quinate:NAD+ 3-oxidoreductase, EC 1.1.1.24, 1.1.1.282
   H(+) + NADH(2-) + (-)-3-dehydroquinate <=> (-)-quinate + NAD(+)  (intracellular)

12. L-phenylalanine:NAD+ oxidoreductase (deaminating), EC 1.4.1.20, 1.4.1.9
   H2O + NAD(+) + L-phenylalanine <=> H(+) + NADH(2-) + NH4(+) + keto-phenylpyruvate  (intracellular)
   Genes: RB2501_02395 or RB2501_02675 or RB2501_04550 or RB2501_14379 or RB2501_15149

13. shikimate:NAD+ 3-oxidoreductase, EC 1.1.1.-, 1.1.1.25, 1.1.1.282
   H(+) + NADH(2-) + 3-Dehydroshikimate <=> shikimate + NAD(+)  (intracellular)
   Genes: RB2501_01815

14. ATP:shikimate 3-phosphotransferase, EC 2.7.1.71
   H(+) + 3-phosphoshikimate + ADP <=> ATP + shikimate  (intracellular)
   Genes: RB2501_12317 or MetaCyc_GH7G_1815_MONOMER

15. Shikimate:pyrroloquinoline-quinone 3-oxidoreductase, EC 1.1.5.8, 1.1.99.25
   3-Dehydroshikimate + pyrroloquinoline quinol(3-) <=> pyrroloquinoline quinone + shikimate  (intracellular)
   Genes: RB2501_01815

16. chorismate pyruvate-lyase (amino-accepting; anthranilate-forming), EC 4.1.3.27
   H(+) + anthranilate + H2O + pyruvate <=> NH4(+) + chorismate(2-)  (intracellular)
   Genes: RB2501_02195 or RB2501_02200

17. 5-O-(1-Carboxyvinyl)-3-phosphoshikimate phosphate-lyase (chorismate-forming), EC 4.2.3.5
   chorismate(2-) + phosphate <=> 5-O-(1-carboxylatovinyl)-3-phosphonatoshikimate  (intracellular)
   Genes: RB2501_14629 or MetaCyc_GH7G_2278_MONOMER

18. Phosphoenolpyruvate:3-phosphoshikimate 5-O-(1-carboxyvinyl)-transferase, EC 2.5.1.19
   3-phosphoshikimate + phosphoenolpyruvate <=> 5-O-(1-carboxylatovinyl)-3-phosphonatoshikimate + phosphate  (intracellular)
   Genes: RB2501_03015 or MetaCyc_GH7G_3199_MONOMER

19. Chorismate pyruvate-lyase (amino-accepting), EC 4.1.3.27
   H(+) + anthranilate + pyruvate + L-glutamate <=> chorismate(2-) + L-glutamine zwitterion  (intracellular)
   Genes: RB2501_02195 or RB2501_02200 or MetaCyc_GH7G_3035_MONOMER

20. Chorismate pyruvatemutase, EC 5.4.99.5
   chorismate(2-) <=> prephenate  (intracellular)
   Genes: RB2501_03045 or MetaCyc_GH7G_3205_MONOMER

21. L-Phenylalanine:oxygen oxidoreductase (deaminating), EC 1.4.3.2
   H2O + dioxygen + L-phenylalanine <=> NH4(+) + keto-phenylpyruvate + hydrogen peroxide  (intracellular)
   Genes: RB2501_02395 or RB2501_02675 or RB2501_04550 or RB2501_14379 or RB2501_15149

22. L-Tyrosine:oxygen oxidoreductase (deaminating), EC 1.4.3.2
   H(+) + H2O + dioxygen + L-tyrosine zwitterion <=> H(+) + NH4(+) + 3-(4-hydroxyphenyl)pyruvate + hydrogen peroxide  (intracellular)
   Genes: RB2501_02395 or RB2501_02675 or RB2501_04550 or RB2501_14379 or RB2501_15149

23. L-tyrosine:pyruvate aminotransferase, EC 2.6.1.58
   pyruvate + L-tyrosine zwitterion <=> 3-(4-hydroxyphenyl)pyruvate + L-alanine zwitterion  (intracellular)
   Genes: RB2501_02395 or RB2501_02675 or RB2501_04550 or RB2501_14379 or RB2501_15149

24. L-phenylalanine:pyruvate aminotransferase, EC 2.6.1.58
   pyruvate + L-phenylalanine <=> keto-phenylpyruvate + L-alanine zwitterion  (intracellular)
   Genes: RB2501_02395 or RB2501_02675 or RB2501_04550 or RB2501_14379 or RB2501_15149

25. L-Phenylalanine:2-oxoglutarate aminotransferase, EC 2.6.1.1, 2.6.1.24, 2.6.1.42, 2.6.1.5, 2.6.1.57, 2.6.1.58, 2.6.1.60, 2.6.1.7, 2.6.1.9
   2-oxoglutarate + L-phenylalanine <=> keto-phenylpyruvate + L-glutamate  (intracellular)
   Genes: RB2501_04550 or RB2501_14379 or RB2501_15149 or RB2501_02395 or RB2501_02675 or MetaCyc_GH7G_3074_MONOMER or MetaCyc_GH7G_3075_MONOMER or MetaCyc_GH7G_3131_MONOMER

26. L-Phenylalanine,tetrahydrobiopterin:oxygen oxidoreductase (4-hydroxylating), EC 1.14.16.1
   5,6,7,8-tetrahydrobiopterin + dioxygen + L-phenylalanine <=> H2O + D-erythro-7,8-dihydrobiopterin + L-tyrosine zwitterion  (intracellular)
   Genes: RB2501_09225

27. L-serine hydro-lyase (adding indole; L-tryptophan-forming), EC 4.2.1.122, 4.2.1.20
   H2O + L-tryptophan zwitterion <=> indole + L-serine  (intracellular)
   Genes: RB2501_02220 or RB2501_02225 or MetaCyc_GH7G_3040_MONOMER or MetaCyc_GH7G_3041_MONOMER

28. N-(5-Phospho-D-ribosyl)anthranilate:pyrophosphate phosphoribosyl-transferase, EC 2.4.2.18
   anthranilate + 5-phosphoribosyl diphosphate <=> diphosphate(3-) + N-(5-phosphonato-beta-D-ribosyl)anthranilate  (intracellular)
   Genes: RB2501_02205 or MetaCyc_GH7G_3036_MONOMER or MetaCyc_GH7G_3037_MONOMER

29. N-(5-Phospho-beta-D-ribosyl)anthranilate ketol-isomerase, EC 5.3.1.24
   N-(5-phosphonato-beta-D-ribosyl)anthranilate <=> 1-(2-carboxylatophenylamino)-1-deoxy-D-ribulose 5-phosphate(3-)  (intracellular)
   Genes: RB2501_02215 or MetaCyc_GH7G_3039_MONOMER

30. 3-Dehydroquinate hydro-lyase, EC 4.2.1.10
   H2O + 3-Dehydroshikimate <=> (-)-3-dehydroquinate  (intracellular)
   Genes: RB2501_12632 or MetaCyc_GH7G_1878_MONOMER

31. 2-Dehydro-3-deoxy-D-arabino-heptonate 7-phosphate phosphate-lyase (cyclyzing), EC 4.2.3.4, 4.6.1.3
   (-)-3-dehydroquinate + phosphate <=> 7-phospho-2-dehydro-3-deoxy-D-arabino-heptonate  (intracellular)
   Genes: RB2501_12829 or RB2501_15264 or MetaCyc_GH7G_1914_MONOMER or MetaCyc_GH7G_2405_MONOMER

32. Phosphoenolpyruvate:D-erythrose-4-phosphate C-(1-carboxyvinyl)transferase (phosphate hydrolysing, 2-carboxy-2-oxoethyl-forming), EC 2.5.1.54, 4.1.2.15
   H2O + D-erythrose 4-phosphate(2-) + phosphoenolpyruvate <=> 7-phospho-2-dehydro-3-deoxy-D-arabino-heptonate + phosphate  (intracellular)
   Genes: MetaCyc_GH7G_3205_MONOMER

33. 3-dehydroshikimate hydro-lyase, EC 4.2.1.118
   3-Dehydroshikimate <=> H2O + 3,4-dihydroxybenzoate  (intracellular)

Subsystem: Phenylalanine, tyrosine and tryptophan biosynthesis